De Novo Triacylglycerol Biosynthesis TG(16:1(9Z)/20:5(5Z,8Z,11Z,14Z,17Z)/22:0) (SMP0065743, PW066753)

Organism: Mus musculus
Category: Metabolic

Summary
A triglyceride (TG, triacylglycerol, TAG, or triacylglyceride) is an ester derived from glycerol and three fatty acids. Triglycerides are the main constituents of body fat in humans and other animals, as well as vegetable fat. They are also present in the blood to enable the bidirectional transference of adipose fat and blood glucose from the liver, and are a major component of human skin oils (Wikipedia). De novo biosynthesis of triglycerides is also known as the phosphatidic acid pathway, and it is mainly associated with the liver and adipose tissue. All membrane-localized enzymes are coloured dark green in the image. First, dihydroxyacetone phosphate (or glycerone phosphate) from glycolysis is used by the cytosolic enzyme glycerol-3-phosphate dehydrogenase [NAD(+)] to synthesize sn-glycerol 3-phosphate. Second, the mitochondrial outer membrane enzyme glycerol-3-phosphate acyltransferase esterifies an acyl-group to the sn-1 position of sn-glycerol 3-phosphate to form 1-acyl-sn-glycerol 3-phosphate (lysophosphatidic acid or LPA). The next three steps are localized to the endoplasmic reticulum membrane. The enzyme 1-acyl-sn-glycerol-3-phosphate acyltransferase converts LPA into phosphatidic acid (1,2-diacyl-sn-glycerol 3-phosphate) by esterifying an acyl-group to the sn-2 position of the glycerol backbone. Next, magnesium-dependent phosphatidate phosphatase catalyzes the conversion of phosphatidic acid into diacylglycerol. Last, the enzyme diacylglycerol O-acyltransferase synthesizes triacylglycerol from diacylglycerol and a fatty acyl-CoA.

Steps
1. NADH + Dihydroxyacetone phosphate + Hydrogen Ion => NAD + Glycerol 3-phosphate; catalyst: Glycerol-3-phosphate dehydrogenase [NAD(+)], cytoplasmic (Gpd1)
2. Palmitoleyl-CoA + Glycerol 3-phosphate => Coenzyme A + LPA(16:1(9Z)/0:0); catalyst: Glycerol-3-phosphate acyltransferase 1, mitochondrial (Gpam)
3. Transport: LPA(16:1(9Z)/0:0) [Mitochondrial Outer Membrane] => LPA(16:1(9Z)/0:0) [Endoplasmic Reticulum Membrane]
4. Eicosapentaenoyl-CoA + LPA(16:1(9Z)/0:0) => Coenzyme A + PA(16:1(9Z)/20:5(5Z,8Z,11Z,14Z,17Z)); catalyst: 1-acyl-sn-glycerol-3-phosphate acyltransferase beta (Agpat2)
5. Water + PA(16:1(9Z)/20:5(5Z,8Z,11Z,14Z,17Z)) => DG(16:1(9Z)/20:5(5Z,8Z,11Z,14Z,17Z)/0:0) + Phosphate; catalyst: Phosphatidate phosphatase LPIN1 (Lpin1)
6. Docosanoyl-CoA + DG(16:1(9Z)/20:5(5Z,8Z,11Z,14Z,17Z)/0:0) => Coenzyme A + TG(16:1(9Z)/20:5(5Z,8Z,11Z,14Z,17Z)/22:0); catalyst: Diacylglycerol O-acyltransferase 1 (Dgat1)

Linked pathways
Glycolysis via Dihydroxyacetone phosphate

Proteins
Diacylglycerol O-acyltransferase 1 (Dgat1, Q9Z2A7); Glycerol-3-phosphate acyltransferase 1, mitochondrial (Gpam, Q61586); Phosphatidate phosphatase LPIN1 (Lpin1, Q91ZP3); 1-acyl-sn-glycerol-3-phosphate acyltransferase beta (Agpat2, Q8K3K7); Glycerol-3-phosphate dehydrogenase [NAD(+)], cytoplasmic (Gpd1, P13707)

Metabolites
Coenzyme A; DG(16:1(9Z)/20:5(5Z,8Z,11Z,14Z,17Z)/0:0); Dihydroxyacetone phosphate; Docosanoyl-CoA; Eicosapentaenoyl-CoA; Glycerol 3-phosphate; Hydrogen Ion; LPA(16:1(9Z)/0:0); NAD; NADH; PA(16:1(9Z)/20:5(5Z,8Z,11Z,14Z,17Z)); Palmitoleyl-CoA; Phosphate; TG(16:1(9Z)/20:5(5Z,8Z,11Z,14Z,17Z)/22:0); Water